A KEGG organism pathway
Organism: Mesorhizobium sp. 131-2-1
Genes are placed on KEGG's reference pathway by orthology. The organism may not use every step.
Only part of this genome's gene assignments is listed here.

[Reactions]
* D-Tagatose 6-phosphate <=> D-Tagatose 1,6-bisphosphate. D-Tagatose 6-phosphate + ATP <=> D-Tagatose 1,6-bisphosphate + ADP (R03236, EC 2.7.1.11). Catalysed by ATP-dependent phosphofructokinase / diphosphate-dependent phosphofructokinase: pfp (MesoLj131a_03690).
* D-Glucose 1-phosphate <=> alpha-D-Glucose 6-phosphate (R00959, EC 5.4.2.2). Catalysed by phosphoglucomutase: MesoLj131a_49690.

The pathway described above: Galactose metabolism - Mesorhizobium sp. 131-2-1
KEGG pathway mesx00052
Class: Metabolism > Carbohydrate metabolism
